Glycerophospholipid metabolism in an organism or community that the file does not name (part 2 of 2)
Subsystem of SRR9220579.asm1 (Gibbons-Lab/2021_microbiome_course_data), a genome-scale metabolic model of an organism or community that the file does not name. It holds 162 reactions and 29 genes.
The model file names no subsystems; reactions are grouped by the subsystem or pathway that their identifiers have in BiGG, VMH, KEGG or MetaCyc, so a group may be only a fragment of its pathway.

83. Lysophospholipase L2 (2-acylglycerophosphoglycerol, n-C14:1) (LPLIPAL2G141)
   2-Acyl-sn-glycero-3-phosphoglycerol (n-C14:1) + H2O => Glycerophosphoglycerol + H+ + Tetradecenoate (n-C14:1)  (cytosol)
   Genes: k141_548_57
   MetaNetX MNXR101192

84. Lysophospholipase L2 (2-acylglycerophosphoglycerol, n-C16:1) (LPLIPAL2G161)
   2-Acyl-sn-glycero-3-phosphoglycerol (n-C16:1) + H2O => Glycerophosphoglycerol + H+ + Hexadecenoate (n-C16:1)  (cytosol)
   Genes: k141_548_57
   MetaNetX MNXR101194

85. Phosphatidylglycerol phosphate phosphatase (periplasm, n-C14:0) (PGPP120pp), EC 3.1.3.27
   H2O + Phosphatidylglycerophosphate (didodecanoyl, n-C12:0) => Phosphatidylglycerol (didodecanoyl, n-C12:0) + Phosphate  (periplasm)
   Genes: k141_784_29 or k141_97_15
   MetaNetX MNXR102560

86. Cardiolipin synthase (periplasmic, n-C12:0) (CLPNS120pp)
   2 Phosphatidylglycerol (didodecanoyl, n-C12:0) <=> Cardiolipin (tetradodecanoyl, n-C12:0) + Glycerol  (periplasm)
   Genes: k141_234_23 or k141_607_11 or k141_71_3
   MetaNetX MNXR96781

87. Cardiolipin hydrolase (periplasm, n-C12:0) (CLPNH120pp)
   Cardiolipin (tetradodecanoyl, n-C12:0) + H2O => H+ + 1,2-didodecanoyl-sn-glycerol 3-phosphate + Phosphatidylglycerol (didodecanoyl, n-C12:0)  (periplasm)
   MetaNetX MNXR96774

88. Phospholipase A1 (phosphatidate, n-C12:0) (periplasm) (PLIPA1A120pp), EC 3.1.1.32
   H2O + 1,2-didodecanoyl-sn-glycerol 3-phosphate => 2-dodecanoyl-sn-glycerol 3-phosphate + Dodecanoate (n-C12:0)  (periplasm)
   Genes: k141_548_53
   MetaNetX MNXR102967

89. Phospholipase A2 (phosphatidate, n-C12:0) (periplasm) (PLIPA2A120pp), EC 3.1.1.4
   H2O + 1,2-didodecanoyl-sn-glycerol 3-phosphate => 1-dodecanoyl-sn-glycerol 3-phosphate + Dodecanoate (n-C12:0) + H+  (periplasm)
   Genes: k141_548_53
   MetaNetX MNXR102989

90. Lysophospholipase L1 (2-acylglycerophosphotidate, n-C12:0) (periplasm) (LPLIPAL1A120pp), EC 3.1.1.5
   1-dodecanoyl-sn-glycerol 3-phosphate + H2O => Dodecanoate (n-C12:0) + Glycerol 3-phosphate + H+  (periplasm)
   Genes: k141_1674_14
   MetaNetX MNXR101141

91. Phospholipase A1 (phosphatidylglycerol, n-C12:0) (periplasm) (PLIPA1G120pp)
   H2O + Phosphatidylglycerol (didodecanoyl, n-C12:0) => 2-Acyl-sn-glycero-3-phosphoglycerol (n-C12:0) + Dodecanoate (n-C12:0) + H+  (periplasm)
   Genes: k141_548_53
   MetaNetX MNXR102981

92. Phospholipase A2 (phosphatidylglycerol, n-C12:0) (periplasm) (PLIPA2G120pp)
   H2O + Phosphatidylglycerol (didodecanoyl, n-C12:0) => 1-Acyl-sn-glycero-3-phosphoglycerol (n-C12:0) + Dodecanoate (n-C12:0) + H+  (periplasm)
   Genes: k141_548_53
   MetaNetX MNXR103003

93. Lysophospholipase L1 (2-acylglycerophosphoglycerol, n-C12:0) (periplasm) (LPLIPAL1G120pp)
   1-Acyl-sn-glycero-3-phosphoglycerol (n-C12:0) + H2O => Dodecanoate (n-C12:0) + Glycerophosphoglycerol + H+  (periplasm)
   Genes: k141_1674_14
   MetaNetX MNXR101155

94. Glycerophosphodiester phosphodiesterase (Glycerophosphoglycerol) (GPDDA4pp), EC 3.1.4.46
   Glycerophosphoglycerol + H2O => Glycerol 3-phosphate + Glycerol + H+  (periplasm)
   Genes: k141_1305_8
   MetaNetX MNXR100413

95. Cardiolipin synthase (periplasmic, n-C14:0) (CLPNS140pp)
   2 Phosphatidylglycerol (ditetradecanoyl, n-C14:0) <=> Cardiolipin (tetratetradecanoyl, n-C14:0) + Glycerol  (periplasm)
   Genes: k141_234_23 or k141_607_11 or k141_71_3
   MetaNetX MNXR96782

96. Cardiolipin hydrolase (periplasm, n-C14:0) (CLPNH140pp)
   Cardiolipin (tetratetradecanoyl, n-C14:0) + H2O => H+ + 1,2-ditetradecanoyl-sn-glycerol 3-phosphate + Phosphatidylglycerol (ditetradecanoyl, n-C14:0)  (periplasm)
   MetaNetX MNXR96775

97. Phosphatidate phosphatase (periplasmic, n-C14:0) (PAPA140pp)
   H2O + 1,2-ditetradecanoyl-sn-glycerol 3-phosphate => 1,2-Diacyl-sn-glycerol (ditetradecanoyl, n-C14:0) + Phosphate  (periplasm)
   Genes: k141_97_15
   MetaNetX MNXR102348

98. Phospholipase A1 (phosphatidylglycerol, n-C14:0) (periplasm) (PLIPA1G140pp)
   H2O + Phosphatidylglycerol (ditetradecanoyl, n-C14:0) => 2-Acyl-sn-glycero-3-phosphoglycerol (n-C14:0) + H+ + Tetradecanoate (n-C14:0)  (periplasm)
   Genes: k141_548_53
   MetaNetX MNXR102982

99. Cardiolipin synthase (periplasmic, n-C14:1) (CLPNS141pp)
   2 Phosphatidylglycerol (ditetradec-7-enoyl, n-C14:1) <=> Cardiolipin (tetratetradec-7-enoyl, n-C14:1) + Glycerol  (periplasm)
   Genes: k141_234_23 or k141_607_11 or k141_71_3
   MetaNetX MNXR96783

100. Cardiolipin hydrolase (periplasm, n-C14:1) (CLPNH141pp)
   Cardiolipin (tetratetradec-7-enoyl, n-C14:1) + H2O => H+ + 1,2-ditetradec-7-enoyl-sn-glycerol 3-phosphate + Phosphatidylglycerol (ditetradec-7-enoyl, n-C14:1)  (periplasm)
   MetaNetX MNXR96776

101. Phospholipase A1 (phosphatidate, n-C14:1) (periplasm) (PLIPA1A141pp), EC 3.1.1.32
   H2O + 1,2-ditetradec-7-enoyl-sn-glycerol 3-phosphate => 2-tetradec-7-enoyl-sn-glycerol 3-phosphate + Tetradecenoate (n-C14:1)  (periplasm)
   Genes: k141_548_53
   MetaNetX MNXR102969

102. Phospholipase A2 (phosphatidate, n-C14:1) (periplasm) (PLIPA2A141pp), EC 3.1.1.4
   H2O + 1,2-ditetradec-7-enoyl-sn-glycerol 3-phosphate => 1-tetradec-7-enoyl-sn-glycerol 3-phosphate + H+ + Tetradecenoate (n-C14:1)  (periplasm)
   Genes: k141_548_53
   MetaNetX MNXR102991

103. Lysophospholipase L1 (2-acylglycerophosphotidate, n-C14:1) (periplasm) (LPLIPAL1A141pp), EC 3.1.1.5
   1-tetradec-7-enoyl-sn-glycerol 3-phosphate + H2O => Glycerol 3-phosphate + H+ + Tetradecenoate (n-C14:1)  (periplasm)
   Genes: k141_1674_14
   MetaNetX MNXR101143

104. Phospholipase A1 (phosphatidylglycerol, n-C14:1) (periplasm) (PLIPA1G141pp)
   H2O + Phosphatidylglycerol (ditetradec-7-enoyl, n-C14:1) => 2-Acyl-sn-glycero-3-phosphoglycerol (n-C14:1) + H+ + Tetradecenoate (n-C14:1)  (periplasm)
   Genes: k141_548_53
   MetaNetX MNXR102983

105. Phospholipase A2 (phosphatidylglycerol, n-C14:1) (periplasm) (PLIPA2G141pp)
   H2O + Phosphatidylglycerol (ditetradec-7-enoyl, n-C14:1) => 1-Acyl-sn-glycero-3-phosphoglycerol (n-C14:1) + H+ + Tetradecenoate (n-C14:1)  (periplasm)
   Genes: k141_548_53
   MetaNetX MNXR103005

106. Lysophospholipase L1 (2-acylglycerophosphoglycerol, n-C14:1) (periplasm) (LPLIPAL1G141pp)
   1-Acyl-sn-glycero-3-phosphoglycerol (n-C14:1) + H2O => Glycerophosphoglycerol + H+ + Tetradecenoate (n-C14:1)  (periplasm)
   Genes: k141_1674_14
   MetaNetX MNXR101157

107. Cardiolipin synthase (periplasmic, n-C16:0) (CLPNS160pp)
   2 Phosphatidylglycerol (dihexadecanoyl, n-C16:0) <=> Cardiolipin (tetrahexadecanoyl, n-C16:0) + Glycerol  (periplasm)
   Genes: k141_234_23 or k141_607_11 or k141_71_3
   MetaNetX MNXR96784

108. Cardiolipin hydrolase (periplasm, n-C16:0) (CLPNH160pp)
   Cardiolipin (tetrahexadecanoyl, n-C16:0) + H2O => H+ + 1,2-dihexadecanoyl-sn-glycerol 3-phosphate + Phosphatidylglycerol (dihexadecanoyl, n-C16:0)  (periplasm)
   MetaNetX MNXR96777

109. Phosphatidate phosphatase (periplasmic, n-C16:0) (PAPA160pp), EC 3.1.3.4
   H2O + 1,2-dihexadecanoyl-sn-glycerol 3-phosphate => 1,2-Diacyl-sn-glycerol (dihexadecanoyl, n-C16:0) + Phosphate  (periplasm)
   Genes: k141_97_15
   MetaNetX MNXR102350

110. Phospholipase A1 (phosphatidylglycerol, n-C16:0) (periplasm) (PLIPA1G160pp)
   H2O + Phosphatidylglycerol (dihexadecanoyl, n-C16:0) => 2-Acyl-sn-glycero-3-phosphoglycerol (n-C16:0) + H+ + Hexadecanoate (n-C16:0)  (periplasm)
   Genes: k141_548_53
   MetaNetX MNXR102984

111. Cardiolipin synthase (periplasmic, n-C16:1) (CLPNS161pp)
   2 Phosphatidylglycerol (dihexadec-9-enoyl, n-C16:1) <=> Cardiolipin (tetrahexadec-9-enoyl, n-C16:1) + Glycerol  (periplasm)
   Genes: k141_234_23 or k141_607_11 or k141_71_3
   MetaNetX MNXR96786

112. Cardiolipin hydrolase (periplasm, n-C16:1) (CLPNH161pp)
   Cardiolipin (tetrahexadec-9-enoyl, n-C16:1) + H2O => H+ + 1,2-dihexadec-9-enoyl-sn-glycerol 3-phosphate + Phosphatidylglycerol (dihexadec-9-enoyl, n-C16:1)  (periplasm)
   MetaNetX MNXR96778

113. Phospholipase A1 (phosphatidate, n-C16:1) (periplasm) (PLIPA1A161pp)
   H2O + 1,2-dihexadec-9-enoyl-sn-glycerol 3-phosphate => 2-hexadec-9-enoyl-sn-glycerol 3-phosphate + Hexadecenoate (n-C16:1)  (periplasm)
   Genes: k141_548_53
   MetaNetX MNXR102971

114. Phospholipase A2 (phosphatidate, n-C16:1) (periplasm) (PLIPA2A161pp)
   H2O + 1,2-dihexadec-9-enoyl-sn-glycerol 3-phosphate => 1-hexadec-9-enoyl-sn-glycerol 3-phosphate + H+ + Hexadecenoate (n-C16:1)  (periplasm)
   Genes: k141_548_53
   MetaNetX MNXR102993

115. Lysophospholipase L1 (2-acylglycerophosphotidate, n-C16:1) (periplasm) (LPLIPAL1A161pp)
   1-hexadec-9-enoyl-sn-glycerol 3-phosphate + H2O => Glycerol 3-phosphate + H+ + Hexadecenoate (n-C16:1)  (periplasm)
   Genes: k141_1674_14
   MetaNetX MNXR101145

116. Phospholipase A1 (phosphatidylglycerol, n-C16:1) (periplasm) (PLIPA1G161pp)
   H2O + Phosphatidylglycerol (dihexadec-9-enoyl, n-C16:1) => 2-Acyl-sn-glycero-3-phosphoglycerol (n-C16:1) + H+ + Hexadecenoate (n-C16:1)  (periplasm)
   Genes: k141_548_53
   MetaNetX MNXR102985

117. Phospholipase A2 (phosphatidylglycerol, n-C16:1) (periplasm) (PLIPA2G161pp)
   H2O + Phosphatidylglycerol (dihexadec-9-enoyl, n-C16:1) => 1-Acyl-sn-glycero-3-phosphoglycerol (n-C16:1) + H+ + Hexadecenoate (n-C16:1)  (periplasm)
   Genes: k141_548_53
   MetaNetX MNXR103007

118. Lysophospholipase L1 (2-acylglycerophosphoglycerol, n-C16:1) (periplasm) (LPLIPAL1G161pp)
   1-Acyl-sn-glycero-3-phosphoglycerol (n-C16:1) + H2O => Glycerophosphoglycerol + H+ + Hexadecenoate (n-C16:1)  (periplasm)
   Genes: k141_1674_14
   MetaNetX MNXR101159

119. Cardiolipin synthase (periplasmic, n-C18:0) (CLPNS180pp)
   2 Phosphatidylglycerol (dioctadecanoyl, n-C18:0) <=> Cardiolipin (tetraoctadecanoyl, n-C18:0) + Glycerol  (periplasm)
   Genes: k141_234_23 or k141_607_11 or k141_71_3
   MetaNetX MNXR96787

120. Cardiolipin hydrolase (periplasm, n-C18:0) (CLPNH180pp)
   Cardiolipin (tetraoctadecanoyl, n-C18:0) + H2O => H+ + 1,2-dioctadecanoyl-sn-glycerol 3-phosphate + Phosphatidylglycerol (dioctadecanoyl, n-C18:0)  (periplasm)
   MetaNetX MNXR96779

121. Phosphatidate phosphatase (periplasmic, n-C18:0) (PAPA180pp)
   H2O + 1,2-dioctadecanoyl-sn-glycerol 3-phosphate => 1,2-Diacyl-sn-glycerol (dioctadecanoyl, n-C18:0) + Phosphate  (periplasm)
   Genes: k141_97_15
   MetaNetX MNXR102354

122. Phospholipase A1 (phosphatidylglycerol, n-C18:0) (periplasm) (PLIPA1G180pp)
   H2O + Phosphatidylglycerol (dioctadecanoyl, n-C18:0) => 2-Acyl-sn-glycero-3-phosphoglycerol (n-C18:0) + H+ + Octadecanoate (n-C18:0)  (periplasm)
   Genes: k141_548_53
   MetaNetX MNXR102986

123. Cardiolipin synthase (periplasmic, n-C18:1) (CLPNS181pp)
   2 Phosphatidylglycerol (dioctadec-11-enoyl, n-C18:1) <=> Cardiolipin (tetraoctadec-11-enoyl, n-C18:1) + Glycerol  (periplasm)
   Genes: k141_234_23 or k141_607_11 or k141_71_3
   MetaNetX MNXR96788

124. Cardiolipin hydrolase (periplasm, n-C18:1) (CLPNH181pp)
   Cardiolipin (tetraoctadec-11-enoyl, n-C18:1) + H2O => H+ + 1,2-dioctadec-11-enoyl-sn-glycerol 3-phosphate + Phosphatidylglycerol (dioctadec-11-enoyl, n-C18:1)  (periplasm)
   MetaNetX MNXR96780

125. Phosphatidate phosphatase (periplasmic, n-C18:1) (PAPA181pp)
   H2O + 1,2-dioctadec-11-enoyl-sn-glycerol 3-phosphate => 1,2-Diacyl-sn-glycerol (dioctadec-11-enoyl, n-C18:1) + Phosphate  (periplasm)
   Genes: k141_97_15
   MetaNetX MNXR102356

126. Phospholipase A1 (phosphatidylglycerol, n-C18:1) (periplasm) (PLIPA1G181pp)
   H2O + Phosphatidylglycerol (dioctadec-11-enoyl, n-C18:1) => 2-Acyl-sn-glycero-3-phosphoglycerol (n-C18:1) + H+ + Octadecenoate (n-C18:1)  (periplasm)
   Genes: k141_548_53
   MetaNetX MNXR102987

127. Phosphatidylglycerol phosphate phosphatase (periplasm, n-C14:0) (PGPP140pp)
   H2O + Phosphatidylglycerophosphate (ditetradecanoyl, n-C14:0) => Phosphatidylglycerol (ditetradecanoyl, n-C14:0) + Phosphate  (periplasm)
   Genes: k141_784_29 or k141_97_15
   MetaNetX MNXR102561

128. Phosphatidylglycerol phosphate phosphatase (periplasm, n-C14:1) (PGPP141pp)
   H2O + Phosphatidylglycerophosphate (ditetradec-7-enoyl, n-C14:1) => Phosphatidylglycerol (ditetradec-7-enoyl, n-C14:1) + Phosphate  (periplasm)
   Genes: k141_784_29 or k141_97_15
   MetaNetX MNXR102562

129. Phosphatidylglycerol phosphate phosphatase (periplasm, n-C16:0) (PGPP160pp), EC 3.1.3.27
   H2O + Phosphatidylglycerophosphate (dihexadecanoyl, n-C16:0) => Phosphatidylglycerol (dihexadecanoyl, n-C16:0) + Phosphate  (periplasm)
   Genes: k141_784_29 or k141_97_15
   MetaNetX MNXR102563

130. Phosphatidylglycerol phosphate phosphatase (periplasm, n-C16:1) (PGPP161pp), EC 3.1.3.27
   H2O + Phosphatidylglycerophosphate (dihexadec-9-enoyl, n-C16:1) => Phosphatidylglycerol (dihexadec-9-enoyl, n-C16:1) + Phosphate  (periplasm)
   Genes: k141_784_29 or k141_97_15
   MetaNetX MNXR102565

131. Phosphatidylglycerol phosphate phosphatase (periplasm, n-C18:0) (PGPP180pp), EC 3.1.3.27
   H2O + Phosphatidylglycerophosphate (dioctadecanoyl, n-C18:0) => Phosphatidylglycerol (dioctadecanoyl, n-C18:0) + Phosphate  (periplasm)
   Genes: k141_784_29 or k141_97_15
   MetaNetX MNXR102566

132. Phosphatidylglycerol phosphate phosphatase (periplasm, n-C18:1) (PGPP181pp), EC 3.1.3.27
   H2O + Phosphatidylglycerophosphate (dioctadec-11-enoyl, n-C18:1) => Phosphatidylglycerol (dioctadec-11-enoyl, n-C18:1) + Phosphate  (periplasm)
   Genes: k141_784_29 or k141_97_15
   MetaNetX MNXR102567

133. Phospholipase A1 (phosphatidylethanolamine, n-C12:0) (periplasm) (PLIPA1E120pp)
   H2O + Phosphatidylethanolamine (didodecanoyl, n-C12:0) => 2-Acyl-sn-glycero-3-phosphoethanolamine (n-C12:0) + Dodecanoate (n-C12:0) + H+  (periplasm)
   Genes: k141_548_53
   MetaNetX MNXR102974

134. Phospholipase A1 (phosphatidylethanolamine, n-C14:0) (periplasm) (PLIPA1E140pp)
   H2O + Phosphatidylethanolamine (ditetradecanoyl, n-C14:0) => 2-Acyl-sn-glycero-3-phosphoethanolamine (n-C14:0) + H+ + Tetradecanoate (n-C14:0)  (periplasm)
   Genes: k141_548_53
   MetaNetX MNXR102975

135. Phospholipase A1 (phosphatidylethanolamine, n-C14:1) (periplasm) (PLIPA1E141pp)
   H2O + Phosphatidylethanolamine (ditetradec-7-enoyl, n-C14:1) => 2-Acyl-sn-glycero-3-phosphoethanolamine (n-C14:1) + H+ + Tetradecenoate (n-C14:1)  (periplasm)
   Genes: k141_548_53
   MetaNetX MNXR102976

136. Phospholipase A1 (phosphatidylethanolamine, n-C16:0) (periplasm) (PLIPA1E160pp), EC 3.1.1.32
   H2O + Phosphatidylethanolamine (dihexadecanoyl, n-C16:0) => 2-Acyl-sn-glycero-3-phosphoethanolamine (n-C16:0) + H+ + Hexadecanoate (n-C16:0)  (periplasm)
   Genes: k141_548_53
   MetaNetX MNXR102977

137. Phospholipase A1 (phosphatidylethanolamine, n-C16:1) (periplasm) (PLIPA1E161pp)
   H2O + Phosphatidylethanolamine (dihexadec-9enoyl, n-C16:1) => 2-Acyl-sn-glycero-3-phosphoethanolamine (n-C16:1) + H+ + Hexadecenoate (n-C16:1)  (periplasm)
   Genes: k141_548_53
   MetaNetX MNXR102978

138. Phospholipase A1 (phosphatidylethanolamine, n-C18:0) (periplasm) (PLIPA1E180pp), EC 3.1.1.32
   H2O + Phosphatidylethanolamine (dioctadecanoyl, n-C18:0) => 2-Acyl-sn-glycero-3-phosphoethanolamine (n-C18:0) + H+ + Octadecanoate (n-C18:0)  (periplasm)
   Genes: k141_548_53
   MetaNetX MNXR102979

139. Phospholipase A1 (phosphatidylethanolamine, n-C18:1) (periplasm) (PLIPA1E181pp)
   H2O + Phosphatidylethanolamine (dioctadec-11-enoyl, n-C18:1) => 2-Acyl-sn-glycero-3-phosphoethanolamine (n-C18:1) + H+ + Octadecenoate (n-C18:1)  (periplasm)
   Genes: k141_548_53
   MetaNetX MNXR102980

140. Phospholipase A2 (phosphatidylethanolamine, n-C12:0) (periplasm) (PLIPA2E120pp)
   H2O + Phosphatidylethanolamine (didodecanoyl, n-C12:0) => 1-Acyl-sn-glycero-3-phosphoethanolamine (n-C12:0) + Dodecanoate (n-C12:0) + H+  (periplasm)
   Genes: k141_548_53
   MetaNetX MNXR102996

141. Lysophospholipase L1 (2-acylglycerophosphoethanolamine, n-C12:0) (periplasm) (LPLIPAL1E120pp)
   1-Acyl-sn-glycero-3-phosphoethanolamine (n-C12:0) + H2O => Dodecanoate (n-C12:0) + Sn-Glycero-3-phosphoethanolamine + H+  (periplasm)
   Genes: k141_1674_14
   MetaNetX MNXR101148

142. Glycerophosphodiester phosphodiesterase (Glycerophosphoethanolamine) (GPDDA2pp), EC 3.1.4.2, 3.1.4.46
   Sn-Glycero-3-phosphoethanolamine + H2O => Ethanolamine + Glycerol 3-phosphate + H+  (periplasm)
   Genes: k141_1305_8
   Rhea 29319, 29320; KEGG R01470; MetaNetX MNXR100411

143. Phospholipase A2 (phosphatidylethanolamine, n-C14:1) (periplasm) (PLIPA2E141pp)
   H2O + Phosphatidylethanolamine (ditetradec-7-enoyl, n-C14:1) => 1-Acyl-sn-glycero-3-phosphoethanolamine (n-C14:1) + H+ + Tetradecenoate (n-C14:1)  (periplasm)
   Genes: k141_548_53
   MetaNetX MNXR102998

144. Lysophospholipase L1 (2-acylglycerophosphoethanolamine, n-C14:1) (periplasm) (LPLIPAL1E141pp)
   1-Acyl-sn-glycero-3-phosphoethanolamine (n-C14:1) + H2O => Sn-Glycero-3-phosphoethanolamine + H+ + Tetradecenoate (n-C14:1)  (periplasm)
   Genes: k141_1674_14
   MetaNetX MNXR101150

145. Phospholipase A2 (phosphatidylethanolamine, n-C16:1) (periplasm) (PLIPA2E161pp)
   H2O + Phosphatidylethanolamine (dihexadec-9enoyl, n-C16:1) => 1-Acyl-sn-glycero-3-phosphoethanolamine (n-C16:1) + H+ + Hexadecenoate (n-C16:1)  (periplasm)
   Genes: k141_548_53
   MetaNetX MNXR103000

146. Lysophospholipase L1 (2-acylglycerophosphoethanolamine, n-C16:1) (periplasm) (LPLIPAL1E161pp)
   1-Acyl-sn-glycero-3-phosphoethanolamine (n-C16:1) + H2O => Sn-Glycero-3-phosphoethanolamine + H+ + Hexadecenoate (n-C16:1)  (periplasm)
   Genes: k141_1674_14
   MetaNetX MNXR101152

147. CDP-Diacylglycerol pyrophostatase (n-C14:0) (CDAPPA140), EC 3.6.1.26
   CDP-1,2-ditetradecanoylglycerol + H2O => CMP + 2 H+ + 1,2-ditetradecanoyl-sn-glycerol 3-phosphate  (cytosol)
   Genes: k141_100_20
   MetaNetX MNXR96501

148. CDP-diacylglycerol synthetase (n-C14:0) (DASYN140), EC 2.7.7.41
   CTP + H+ + 1,2-ditetradecanoyl-sn-glycerol 3-phosphate => CDP-1,2-ditetradecanoylglycerol + Diphosphate  (cytosol)
   Genes: k141_1556_3 or k141_1713_40
   MetaNetX MNXR97155

149. Phosphatidate phosphatase (n-C14:0) (PAPA140)
   H2O + 1,2-ditetradecanoyl-sn-glycerol 3-phosphate => 1,2-Diacyl-sn-glycerol (ditetradecanoyl, n-C14:0) + Phosphate  (cytosol)
   Genes: k141_97_15
   MetaNetX MNXR102348

150. Diacylglycerol kinase (n-C14:0) (DAGK140)
   1,2-Diacyl-sn-glycerol (ditetradecanoyl, n-C14:0) + ATP => ADP + H+ + 1,2-ditetradecanoyl-sn-glycerol 3-phosphate  (cytosol)
   Genes: k141_327_18
   MetaNetX MNXR97092

151. CDP-Diacylglycerol pyrophostatase (n-C16:0) (CDAPPA160), EC 3.6.1.26
   CDP-1,2-dihexadecanoylglycerol + H2O => CMP + 2 H+ + 1,2-dihexadecanoyl-sn-glycerol 3-phosphate  (cytosol)
   Genes: k141_100_20
   MetaNetX MNXR96503

152. CDP-diacylglycerol synthetase (n-C16:0) (DASYN160), EC 2.7.7.41
   CTP + H+ + 1,2-dihexadecanoyl-sn-glycerol 3-phosphate => CDP-1,2-dihexadecanoylglycerol + Diphosphate  (cytosol)
   Genes: k141_1556_3 or k141_1713_40
   MetaNetX MNXR97157

153. Phosphatidate phosphatase (n-C16:0) (PAPA160), EC 3.1.3.4
   H2O + 1,2-dihexadecanoyl-sn-glycerol 3-phosphate => 1,2-Diacyl-sn-glycerol (dihexadecanoyl, n-C16:0) + Phosphate  (cytosol)
   Genes: k141_97_15
   MetaNetX MNXR102350

154. Diacylglycerol kinase (n-C16:0) (DAGK160), EC 2.7.1.107
   1,2-Diacyl-sn-glycerol (dihexadecanoyl, n-C16:0) + ATP => ADP + H+ + 1,2-dihexadecanoyl-sn-glycerol 3-phosphate  (cytosol)
   Genes: k141_125_4 or k141_327_18
   MetaNetX MNXR97094

155. CDP-Diacylglycerol pyrophostatase (n-C18:0) (CDAPPA180), EC 3.6.1.26
   CDP-1,2-dioctadecanoylglycerol + H2O => CMP + 2 H+ + 1,2-dioctadecanoyl-sn-glycerol 3-phosphate  (cytosol)
   Genes: k141_100_20
   MetaNetX MNXR96506

156. CDP-diacylglycerol synthetase (n-C18:0) (DASYN180), EC 2.7.7.41
   CTP + H+ + 1,2-dioctadecanoyl-sn-glycerol 3-phosphate => CDP-1,2-dioctadecanoylglycerol + Diphosphate  (cytosol)
   Genes: k141_1556_3 or k141_1713_40
   MetaNetX MNXR97160

157. Phosphatidate phosphatase (n-C18:0) (PAPA180)
   H2O + 1,2-dioctadecanoyl-sn-glycerol 3-phosphate => 1,2-Diacyl-sn-glycerol (dioctadecanoyl, n-C18:0) + Phosphate  (cytosol)
   Genes: k141_97_15
   MetaNetX MNXR102354

158. Diacylglycerol kinase (n-C18:0) (DAGK180)
   1,2-Diacyl-sn-glycerol (dioctadecanoyl, n-C18:0) + ATP => ADP + H+ + 1,2-dioctadecanoyl-sn-glycerol 3-phosphate  (cytosol)
   Genes: k141_327_18
   MetaNetX MNXR97098

159. CDP-Diacylglycerol pyrophostatase (n-C18:1) (CDAPPA181), EC 3.6.1.26
   CDP-1,2-dioctadec-11-enoylglycerol + H2O => CMP + 2 H+ + 1,2-dioctadec-11-enoyl-sn-glycerol 3-phosphate  (cytosol)
   Genes: k141_100_20
   MetaNetX MNXR96507

160. CDP-diacylglycerol synthetase (n-C18:1) (DASYN181), EC 2.7.7.41
   CTP + H+ + 1,2-dioctadec-11-enoyl-sn-glycerol 3-phosphate => CDP-1,2-dioctadec-11-enoylglycerol + Diphosphate  (cytosol)
   Genes: k141_1556_3 or k141_1713_40
   MetaNetX MNXR97161

161. Phosphatidate phosphatase (n-C18:1) (PAPA181)
   H2O + 1,2-dioctadec-11-enoyl-sn-glycerol 3-phosphate => 1,2-Diacyl-sn-glycerol (dioctadec-11-enoyl, n-C18:1) + Phosphate  (cytosol)
   Genes: k141_97_15
   MetaNetX MNXR102356

162. Diacylglycerol kinase (n-C18:1) (DAGK181)
   1,2-Diacyl-sn-glycerol (dioctadec-11-enoyl, n-C18:1) + ATP => ADP + H+ + 1,2-dioctadec-11-enoyl-sn-glycerol 3-phosphate  (cytosol)
   Genes: k141_327_18
   MetaNetX MNXR97100